One subsystem of AGORA2 Enterococcus faecium VRE 84, a genome-scale metabolic model of Enterococcus faecium VRE 84, version 2.01: 3 reactions and 1 gene.

- H2O + 1D-myo-inositol 1-phosphate(2-) → myo-inositol + phosphate in the cytosol. Myo-Inositol 1-Phosphatase (EC 3.1.3.25), encoded by SMG_RS11020. Rhea 27673; KEGG R01185; MetaNetX MNXR101570.
- H2O + 1D-myo-inositol 3-phosphate(2-) → myo-inositol + phosphate in the cytosol. Myo-Inositol 3-Phosphatase (EC 3.1.3.25), encoded by SMG_RS11020. Rhea 30742; KEGG R01187; MetaNetX MNXR101574.
- H2O + 1D-myo-inositol 4-phosphate(2-) → myo-inositol + phosphate in the cytosol. Myo-Inositol 4-Phosphatase (EC 3.1.3.25), encoded by SMG_RS11020. Rhea 30738; KEGG R01186; MetaNetX MNXR101579.

Subsystem: Inositol phosphate metabolism